Propanoate metabolism in Streptococcus anginosus SK1138
Subsystem of AGORA2 Streptococcus anginosus SK1138, a genome-scale metabolic model of Streptococcus anginosus SK1138, version 2.01. It holds 8 reactions and 15 genes.

1. 2-Hydroxybutyrate:NAD+ Oxidoreductase, EC 1.1.1.27
   2-Hydroxybutyrate + NAD+ <-> 2-Oxobutanoate + H+ + NADH  (cytosol)
   Genes: WP_003042963.1 or HMPREF1126_RS06230 or WP_003042352.1 or HMPREF1126_RS07520

2. 2-Oxobutanoate formate lyase, EC 2.3.1.54
   2-Oxobutanoate + CoA -> Formate + Propanoyl-CoA  (cytosol)
   Genes: HMPREF1126_RS05355 or HMPREF1126_RS05180

3. Phosphate acetyltransferase, EC 2.3.1.8
   phosphate + Propanoyl-CoA -> CoA + Propanoyl phosphate  (cytosol)
   Genes: WP_003029342.1 or HMPREF1126_RS06805

4. Propionate kinase, EC 2.7.2.1
   ADP + Propanoyl phosphate <-> ATP + Propionate  (cytosol)
   Genes: WP_003028479.1 or HMPREF1126_RS00290

5. S 2 Methyl 3 oxopropanoyl CoA pyruvate carboxyltransferase
   (S)-methylmalonyl-CoA(5-) + Pyruvate <-> Oxaloacetate + Propanoyl-CoA  (cytosol)
   Genes: WP_003028000.1 or HMPREF1126_RS08215

6. Malonyl CoA pyruvate carboxytransferase
   Malonyl-CoA + Pyruvate <-> Acetyl-CoA + Oxaloacetate  (cytosol)
   Genes: HMPREF1126_RS08215 or WP_003028000.1

7. ATP:branched-chain-fatty-acid 1-phosphotransferase
   ATP + H+ + Isobutyrate, 2-Methylpropanoate <-> 2-Methylpropanoyl phosphate + ADP  (cytosol)
   Genes: WP_003043228.1

8. 3-Oxopropanoate:NADP+ oxidoreductase (decarboxylating, CoA-acetylating)
   CoA + 3-oxopropanoate + NADP+ <-> H+ + Malonyl-CoA + NADPH  (cytosol)
   Genes: HMPREF1126_RS06860 or WP_003043049.1

Genes: WP_003042963.1, HMPREF1126_RS06230, WP_003042352.1, HMPREF1126_RS07520, WP_003043228.1, HMPREF1126_RS08215, WP_003028000.1, HMPREF1126_RS06860, WP_003043049.1, HMPREF1126_RS05355, HMPREF1126_RS05180, WP_003028479.1, HMPREF1126_RS00290, WP_003029342.1, HMPREF1126_RS06805